AGORA2 Staphylococcus aureus M1064: Reactions with no subsystem
Organism: Staphylococcus aureus M1064
15 reactions and 21 genes.

reaction | equation | compartment | EC | gene rule | PMID
ATP synthase (four protons for one ATP) | ADP [cytosol] + 4 H+ [extracellular space] + phosphate [cytosol] → ATP [cytosol] + H2O [cytosol] + 3 H+ [cytosol] | several | 3.6.3.14 | U5K_RS18095 and U5K_RS18085 and U5K_RS18075 and U5K_RS18090 and unknown genes and U5K_RS18080 | -
cytochrome oxidase bd (ubiquinol-8: 2 protons) | 2 H+ [cytosol] + 0.5 O2 [cytosol] + Ubiquinol-8 [cytosol] → H2O [cytosol] + 2 H+ [extracellular space] + Ubiquinone-8 [cytosol] | several | 1.10.3.14 | 1158465.3.1555.peg or 1158465.3.1556_19.peg | -
hydrogenase (ubiquinone-8: 2 protons) | Hydrogen [cytosol] + 2 H+ [cytosol] + Ubiquinone-8 [cytosol] → 2 H+ [extracellular space] + Ubiquinol-8 [cytosol] | several | 1.12.99.6 | unknown genes and U5K_RS11765 and unknown gene | -
NADH dehydrogenase (ubiquinone-8 ) | H+ + NADH + Ubiquinone-8 → NAD+ + Ubiquinol-8 | cytosol | 1.6.5.3 | (U5K_RS11010 or U5K_RS10995) or U5K_RS08625 | -
Nitrate reductase (Ubiquinol-8) | 2 H+ [cytosol] + Nitrate [cytosol] + Ubiquinol-8 [cytosol] → H2O [cytosol] + 2 H+ [extracellular space] + Nitrite [cytosol] + Ubiquinone-8 [cytosol] | several | 1.7.99.4 | 1158465.3.237_3.peg or 1158465.3.238_4.peg or 1158465.3.239_2.peg or 1158465.3.240_1.peg | -
nitrite Reductase (NADH) | 5 H+ + 3 NADH + Nitrite → 2 H2O + 3 NAD+ + Ammonium | cytosol | 1.7.1.15 | 1158465.3.242_52.peg or 1158465.3.243_49.peg | -
Nitrite reductase (NADP) | 5 H+ + 3 NADPH + Nitrite → 2 H2O + 3 NADP+ + Ammonium | cytosol | 1.7.1.4 | 1158465.3.242_52.peg or 1158465.3.243_49.peg | -
Cytochrome oxidase, proton pump (Menaquinol) | 4 H+ [cytosol] + Menaquinol 8 [cytosol] + 0.5 O2 [cytosol] → H2O [cytosol] + 4 H+ [extracellular space] + Menaquinone 8 [cytosol] | several | 1.10.3.12 | 1158465.3.1528_10.peg or 1158465.3.1529_9.peg or 1158465.3.1530_11.peg or 1158465.3.1531_12.peg | -
NADH dehydrogenase (menaquinone-8 & 0 protons) | H+ + Menaquinone 8 + NADH → Menaquinol 8 + NAD+ | cytosol | 1.6.5.3 | (U5K_RS11010 or U5K_RS10995) or U5K_RS08625 | -
cytochrome oxidase bd (menaquinol-8: 2 protons) | 2 H+ [cytosol] + Menaquinol 8 [cytosol] + 0.5 O2 [cytosol] → H2O [cytosol] + 2 H+ [extracellular space] + Menaquinone 8 [cytosol] | several | 1.10.3.12 | 1158465.3.1555.peg or 1158465.3.1556_19.peg | -
bio1 | 0.0079397 10-Formyltetrahydrofolate + 0.0079397 2-Demethylmenaquinone 8 + 0.0079397 5-Methyltetrahydrofolate + 0.0079397 acyl carrier protein + 0.0018061 Peptidoglycan polymer (n subunits) + 0.0079397 Adenosylcobalamin + 0.0018061 Anteisoheptadecanoyllipoteichoic acid (n=24), linked, unsubstituted + 0.0018061 Anteisoheptadecanoyllipoteichoic acid (n=24), linked, N-acetyl-D-glucosamine + 0.0018061 Anteisoheptadecanoyllipoteichoic acid (n=24), linked, D-alanine substituted + 0.0018061 Anteisoheptadecanoyllipoteichoic acid (n=24), linked, glucose substituted + 0.26756 L-alanine + 0.0079397 S-Adenosyl-L-methionine + 0.1934 L-arginine + 0.14833 L-asparagine + 0.14833 L-aspartate + 41.2914 ATP + 0.0079397 calcium(2+) + 0.0079397 Chloride + 0.0085871 cardiolipin (tetraoctadecanoyl, n-C18:0) + 0.0085871 cardiolipin (14-methyl-hexadecanoyl, anteiso-C17) + 0.0085871 cardiolipin (15-methyl-hexadecanoyl, iso-C17) + 0.0079397 CoA + 0.0079397 Co2+ + 0.026124 CTP + 0.0079397 Cu2+ + 0.056954 L-cysteine + 0.017874 dATP + 0.0090041 dCTP + 0.0090041 dGTP + DNA replication + 0.017874 dTTP + 0.0079397 FAD + 0.0079397 Fe2+ + 0.0079397 Fe3+ + 0.261 L-glutamine + 0.261 L-glutamate + 0.40933 Glycine + 0.0018061 glycerol teichoic acid (n=45), linked, unsubstituted + 0.0018061 glycerol teichoic acid (n=45), linked, D-ala substituted + 0.0018061 glycerol teichoic acid (n=45), linked, glucose substituted + 0.0079397 Reduced glutathione + 0.042403 GTP + 41.257 H+ + 0.081948 L-histidine + 0.0018061 Isoheptadecanoyllipoteichoic acid (n=24), linked, unsubstituted + 0.0018061 Isoheptadecanoyllipoteichoic acid (n=24), linked, N-acetyl-D-glucosamine + 0.0018061 Isoheptadecanoyllipoteichoic acid (n=24), linked, D-alanine substituted + 0.0018061 Isoheptadecanoyllipoteichoic acid (n=24), linked, glucose substituted + 0.27043 L-isoleucine + 0.0079397 potassium + 0.34746 L-leucine + 0.3237 L-lysine + 0.1135 L-methionine + 0.0079397 magnesium + 0.0079397 Mn2+ + 0.0079397 Menaquinone 8 + 0.0079397 NAD+ + 0.0079397 NADP+ + 0.0085871 phosphatidylethanolamine (dioctadecanoyl, n-C18:0) + 0.0085871 Phosphatidylethanolamine (14-methyl-hexadecanoyl, anteiso-C17) + 0.0085871 Phosphatidylethanolamine (15-methyl-hexadecanoyl, iso-C17) + 0.0085871 Phosphatidylglycerol (dioctadecanoyl, n-C18:0) + 0.0085871 Phosphatidylglycerol (14-methyl-hexadecanoyl, anteiso-C17) + 0.0085871 Phosphatidylglycerol (15-methyl-hexadecanoyl, iso-C17) + 0.17619 L-phenylalanine + 0.0079397 Protoheme + 0.16103 L-proline + Protein biosynthesis + 0.0079397 Putrescine + 0.0079397 Pyridoxal 5-phosphate + 0.0079397 Ubiquinone-8 + 0.0079397 Riboflavin + RNA transcription + 0.21675 L-serine + 0.0079397 Siroheme + 0.0079397 sulfate + 0.0079397 Spermidine + 0.0018061 Stearoyllipoteichoic acid (n=24), linked, unsubstituted + 0.0018061 Stearoyllipoteichoic acid (n=24), linked, N-acetyl-D-glucosamine + 0.0018061 Stearoyllipoteichoic acid (n=24), linked, D-alanine substituted + 0.0018061 Stearoyllipoteichoic acid (n=24), linked, glucose substituted + 0.0018061 minor teichoic acid (acetylgalactosamine glucose phosphate, n=30) + 0.001806 teichuronic acid (GlcA + GalNac, 45 repeating unit) + 0.0079397 5,6,7,8-Tetrahydrofolate + 0.0079397 Thiamine diphosphate + 0.18684 L-threonine + 0.054496 L-tryptophan + 0.11104 L-tyrosine + 0.0018061 Undecaprenyl diphosphate + 0.001806 UDP-D-glucuronate + 0.028225 UTP + 0.30772 L-valine + 0.0079397 Zinc → 0.0072242 Peptidoglycan polymer (n-1 subunits) + 41.257 ADP + 0.0079397 apoprotein + Produced biomass + 0.0079397 Cobinamide + 0.0079397 5,6-Dimethylbenzimidazole + 45.354 H2O + 41.2491 phosphate + 0.1849 Diphosphate | cytosol | - | - | -
Nitrate reductase (Menaquinol-8) | 2 H+ [cytosol] + Menaquinol 8 [cytosol] + Nitrate [cytosol] → H2O [cytosol] + 2 H+ [extracellular space] + Menaquinone 8 [cytosol] + Nitrite [cytosol] | several | 1.7.99.4 | 1158465.3.237_3.peg or 1158465.3.238_4.peg or 1158465.3.239_2.peg or 1158465.3.240_1.peg | -
Trimethylamine N-oxide reductase (menaquinol 8) | H+ + Menaquinol 8 + Trimethylamine N-oxide → H2O + Menaquinone 8 + trimethylamine | cytosol | 1.6.6.9 | - | -
NADH dehydrogenase (demethylmenaquinone-8 & 0 protons) | 2-Demethylmenaquinone 8 + H+ + NADH → 2-Demethylmenaquinol 8 + NAD+ | cytosol | 1.6.5.3 | (U5K_RS10995 or U5K_RS11010) or U5K_RS08625 | -
Trimethylamine N-oxide reductase (demethylmenaquinol 8) | 2-Demethylmenaquinol 8 + H+ + Trimethylamine N-oxide → 2-Demethylmenaquinone 8 + H2O + trimethylamine | cytosol | 1.6.6.9 | - | -

Genes: U5K_RS18095, U5K_RS18085, U5K_RS18075, U5K_RS18090, U5K_RS18080, 1158465.3.1528_10.peg, 1158465.3.1529_9.peg, 1158465.3.1530_11.peg, 1158465.3.1531_12.peg, 1158465.3.1555.peg, 1158465.3.1556_19.peg, U5K_RS11765, U5K_RS11010, U5K_RS10995, U5K_RS08625, 1158465.3.237_3.peg, 1158465.3.238_4.peg, 1158465.3.239_2.peg, 1158465.3.240_1.peg, 1158465.3.242_52.peg, 1158465.3.243_49.peg